Carbon metabolism - Candidatus Phytoplasma australiense
KEGG pathway pal01200
Organism: Candidatus Phytoplasma australiense (Prokaryotes > Bacteria > Mycoplasmatota > Phytoplasma)
Genes are placed on KEGG's reference pathway by orthology. The organism may not use every step.
Class: Pathway map

Glycolysis, core module involving three-carbon compounds (module M00002, complete in this genome):
1) Glycerone phosphate <=> D-Glyceraldehyde 3-phosphate. D-Glyceraldehyde 3-phosphate <=> Glycerone phosphate (R01015, EC 5.3.1.1). Catalysed by triosephosphate isomerase (TIM): tpiA (PA0514).
2) D-Glyceraldehyde 3-phosphate <=> 3-Phospho-D-glyceroyl phosphate. D-Glyceraldehyde 3-phosphate + Orthophosphate + NAD+ <=> 3-Phospho-D-glyceroyl phosphate + NADH + H+ (R01061, EC 1.2.1.12). Catalysed by glyceraldehyde 3-phosphate dehydrogenase (phosphorylating): gapA (PA0510).
3) 3-Phospho-D-glyceroyl phosphate <=> 3-Phospho-D-glycerate. ATP + 3-Phospho-D-glycerate <=> ADP + 3-Phospho-D-glyceroyl phosphate (R01512, EC 2.7.2.3). Catalysed by phosphoglycerate kinase: pgk (PA0511).
4) 3-Phospho-D-glycerate <=> 2-Phospho-D-glycerate. 2-Phospho-D-glycerate <=> 3-Phospho-D-glycerate (R01518, EC 5.4.2.12). Catalysed by 2,3-bisphosphoglycerate-independent phosphoglycerate mutase: gpmI (PA0060).
5) 2-Phospho-D-glycerate <=> Phosphoenolpyruvate. 2-Phospho-D-glycerate <=> Phosphoenolpyruvate + H2O (R00658, EC 4.2.1.11). Catalysed by enolase 1/2/3: eno (PA0059).
6) Phosphoenolpyruvate => Pyruvate. ATP + Pyruvate <=> ADP + Phosphoenolpyruvate (R00200, EC 2.7.1.40). Catalysed by pyruvate kinase: pykA (PA0061).

Phosphate acetyltransferase-acetate kinase pathway, acetyl-CoA => acetate (module M00579, complete in this genome):
1) Acetyl-CoA <=> Acetyl phosphate. Acetyl-CoA + Orthophosphate <=> CoA + Acetyl phosphate (R00230, EC 2.3.1.8). Catalysed by putative phosphotransacetylase: pduL (PA0274).
2) Acetyl phosphate <=> Acetate. ATP + Acetate <=> ADP + Acetyl phosphate (R00315, EC 2.7.2.1). Catalysed by acetate kinase: ackA (PA0121).

Glycolysis (Embden-Meyerhof pathway), glucose => pyruvate (module M00001, partly present):
1) alpha-D-Glucose => alpha-D-Glucose 6-phosphate. Reaction R01786 or R02189 or R09085. No gene is listed for this step.
2) alpha-D-Glucose 6-phosphate <=> D-Fructose 6-phosphate (R13199, EC 5.3.1.9). Catalysed by glucose-6-phosphate isomerase: pgi (PA0166).
3) D-Fructose 6-phosphate => D-Fructose 1,6-bisphosphate. ATP + D-Fructose 6-phosphate <=> ADP + D-Fructose 1,6-bisphosphate (R00756, EC 2.7.1.11). Catalysed by 6-phosphofructokinase 1: pfkA (PA0164).
4) D-Fructose 1,6-bisphosphate <=> Glycerone phosphate + D-Glyceraldehyde 3-phosphate (R01068, EC 4.1.2.13). Catalysed by fructose-bisphosphate aldolase, class II: fba (PA0512).
5) Glycerone phosphate <=> D-Glyceraldehyde 3-phosphate. Reaction R01015 (tpiA), as in step 1 of module M00002.
6) D-Glyceraldehyde 3-phosphate <=> 3-Phospho-D-glyceroyl phosphate. Reaction R01061 (gapA), as in step 2 of module M00002.
7) 3-Phospho-D-glyceroyl phosphate <=> 3-Phospho-D-glycerate. Reaction R01512 (pgk), as in step 3 of module M00002.
8) 3-Phospho-D-glycerate <=> 2-Phospho-D-glycerate. Reaction R01518 (gpmI), as in step 4 of module M00002.
9) 2-Phospho-D-glycerate <=> Phosphoenolpyruvate. Reaction R00658 (eno), as in step 5 of module M00002.
10) Phosphoenolpyruvate => Pyruvate. Reaction R00200 (pykA), as in step 6 of module M00002.

Further reactions:
- D-Erythrose 4-phosphate + Glycerone phosphate => Sedoheptulose 1,7-bisphosphate. Sedoheptulose 1,7-bisphosphate <=> Glycerone phosphate + D-Erythrose 4-phosphate (R01829, EC 4.1.2.13). Catalysed by fructose-bisphosphate aldolase, class II: fba.
- Glycine => L-Serine. 5,10-Methylenetetrahydrofolate + Glycine + H2O <=> Tetrahydrofolate + L-Serine (R00945, EC 2.1.2.1). Catalysed by glycine hydroxymethyltransferase: glyA (PA0172).
- Glycine => Ammonia. Glycine + Tetrahydrofolate + NAD+ <=> 5,10-Methylenetetrahydrofolate + Ammonia + CO2 + NADH + H+ (R01221, EC 1.4.1.27). Catalysed by dihydrolipoyl dehydrogenase: pdhD (PA0689).
- (S)-Malate <=> Pyruvate. (S)-Malate + NAD+ <=> Pyruvate + CO2 + NADH + H+ (R00214, EC 1.1.1.38). Catalysed by malate dehydrogenase (oxaloacetate-decarboxylating): sfcA (PA0769).
- Dihydrolipoylprotein => Lipoylprotein. Dihydrolipoylprotein + NAD+ <=> Lipoylprotein + NADH + H+ (R03815, EC 1.8.1.4). Catalysed by dihydrolipoyl dehydrogenase: pdhD.
- Pyruvate => Acetyl-CoA. Pyruvate + CoA + NAD+ <=> Acetyl-CoA + CO2 + NADH + H+ (R00209, EC 1.2.1.104). Catalysed by pyruvate dehydrogenase E1 component subunit alpha: pdhA (PA0686); pyruvate dehydrogenase E1 component subunit beta: pdhB (PA0687); dihydrolipoyl dehydrogenase: pdhD; pyruvate dehydrogenase E2 component (dihydrolipoyllysine-residue acetyltransferase): pdhC (PA0688).
- 2-Oxoglutarate => Succinyl-CoA. 2-Oxoglutarate + CoA + NAD+ <=> Succinyl-CoA + CO2 + NADH + H+ (R08549, EC 1.2.1.105). Catalysed by dihydrolipoyl dehydrogenase: pdhD.
- alpha-D-Glucose 6-phosphate <=> beta-D-Fructose 6-phosphate (R02740, EC 5.3.1.9). Catalysed by glucose-6-phosphate isomerase: pgi.

Modules complete in this genome:
- Glycolysis, core module involving three-carbon compounds (M00002)
- Phosphate acetyltransferase-acetate kinase pathway, acetyl-CoA => acetate (M00579)
- Pyruvate oxidation, pyruvate => acetyl-CoA (M00307)
